Gut microbiome atlas model msp_0066: Purine metabolism
Organism: [Clostridium] sp. AT4 (metagenomic species pangenome msp_0066)
75 reactions.
The model file names no subsystems; reactions are grouped by the subsystem or pathway that their identifiers have in BiGG, VMH, KEGG or MetaCyc, so a group may be only a fragment of its pathway.

1. ATP phosphohydrolase (protein-secreting) (rxn00062), EC 3.6.1.3, 3.6.1.5, 3.6.1.8, 3.6.1.15, 3.6.3.1, 3.6.3.2, 3.6.3.3, 3.6.3.4, 3.6.3.5, 3.6.3.6, 3.6.3.7, 3.6.3.8, 3.6.3.9, 3.6.3.10, 3.6.3.11, 3.6.3.12, 3.6.3.14, 3.6.3.15, 3.6.3.16, 3.6.3.17, 3.6.3.18, 3.6.3.19, 3.6.3.20, 3.6.3.21, 3.6.3.22, 3.6.3.23, 3.6.3.24, 3.6.3.25, 3.6.3.26, 3.6.3.27, 3.6.3.28, 3.6.3.29, 3.6.3.30, 3.6.3.31, 3.6.3.32, 3.6.3.33, 3.6.3.34, 3.6.3.35, 3.6.3.36, 3.6.3.37, 3.6.3.38, 3.6.3.39, 3.6.3.40, 3.6.3.41, 3.6.3.42, 3.6.3.43, 3.6.3.44, 3.6.3.46, 3.6.3.47, 3.6.3.48, 3.6.3.49, 3.6.3.50, 3.6.3.51, 3.6.3.52, 3.6.3.53, 3.6.4.1, 3.6.4.2, 3.6.4.3, 3.6.4.4, 3.6.4.5, 3.6.4.6, 3.6.4.7, 3.6.4.8, 3.6.4.9, 3.6.4.10, 3.6.4.11, 3.6.1.-
   H2O + ATP → ADP + Phosphate + H+  (cytosol)

2. ATP pyrophosphohydrolase (rxn00063), EC 3.6.1.8
   H2O + ATP → PPi + AMP  (cytosol)

3. ATP pyrophosphate-lyase (cyclizing) (rxn00065), EC 4.6.1.1
   ATP → PPi + cAMP  (cytosol)

4. Adenosine 3',5'-phosphate 5'-nucleotidohydrolase (rxn00140), EC 3.1.4.17
   H2O + cAMP → AMP  (cytosol)

5. ATP:AMP phosphotransferase (rxn00097), EC 2.7.4.3
   ATP + AMP ⇌ 2 ADP  (cytosol)

6. ATP:carbamate phosphotransferase (rxn00114), EC 2.7.2.2
   ATP + CO2 + NH3 ⇌ ADP + H+ + Carbamoylphosphate  (cytosol)

7. AMP phosphoribohydrolase (rxn00131), EC 3.2.2.4
   H2O + AMP ⇌ ribose-5-phosphate + Adenine  (cytosol)

8. AMP:pyrophosphate phosphoribosyltransferase (rxn00139), EC 2.4.2.7, 2.4.2.8
   PRPP + Adenine → PPi + AMP  (cytosol)

9. Adenine aminohydrolase (rxn00926), EC 3.5.4.2
   H2O + H+ + Adenine → NH3 + HYXN  (cytosol)

10. IMP:pyrophosphate phosphoribosyltransferase (rxn00836), EC 2.4.2.8
   PRPP + HYXN → PPi + IMP  (cytosol)

11. Inosine 5'-monophosphate phosphohydrolase (rxn00831), EC 3.1.3.5, 3.1.3.5
   H2O + IMP → Phosphate + H+ + Inosine  (cytosol)

12. Inosine ribohydrolase (rxn01299), EC 3.2.2.1, 3.2.2.2, 3.2.2.8
   H2O + Inosine ⇌ D-Ribose + HYXN  (cytosol)

13. Adenosine ribohydrolase (rxn00927), EC 3.2.2.1, 3.2.2.7, 3.2.2.8
   H2O + Adenosine ⇌ D-Ribose + Adenine  (cytosol)

14. Guanosine ribohydrolase (rxn01226), EC 3.2.2.1, 3.2.2.8
   H2O + Guanosine ⇌ D-Ribose + Guanine  (cytosol)

15. Xanthosine ribohydrolase (rxn01545), EC 3.2.2.1, 3.2.2.8
   H2O + Xanthosine ⇌ D-Ribose + XAN  (cytosol)

16. Xanthine:NAD+ oxidoreductase (rxn01297), EC 1.17.1.4, 1.1.1.204
   H2O + NAD + HYXN ⇌ NADH + H+ + XAN  (cytosol)

17. xanthine:NAD+ oxidoreductase (rxn01522), EC 1.17.1.4, 1.1.1.204
   H2O + NAD + XAN → NADH + H+ + Urate  (cytosol)

18. XMP:pyrophosphate phosphoribosyltransferase (rxn01544), EC 2.4.2.22, 2.4.2.8
   PRPP + XAN → PPi + XMP  (cytosol)

19. IMP:NAD+ oxidoreductase (rxn00834), EC 1.1.1.205
   H2O + NAD + IMP ⇌ NADH + H+ + XMP  (cytosol)

20. Xanthosine-5'-phosphate:ammonia ligase (AMP-forming) (rxn00916), EC 6.3.4.1, 6.3.5.2
   ATP + NH3 + XMP ⇌ PPi + AMP + H+ + GMP  (cytosol)

21. ATP:(d)GMP phosphotransferase (rxn00239), EC 2.7.4.8
   ATP + GMP ⇌ ADP + GDP  (cytosol)

22. Guanosine 5'-monophosphate phosphohydrolase (rxn00913), EC 3.1.3.5, 3.1.3.5
   H2O + GMP → Phosphate + H+ + Guanosine  (cytosol)

23. guanosine:orthophosphate ribosyltransferase (rxn01548), EC 2.4.2.1, 2.4.2.15
   Phosphate + H+ + Guanosine ⇌ Guanine + Ribose 1-phosphate  (cytosol)

24. GMP:pyrophosphate phosphoribosyltransferase (rxn00915), EC 2.4.2.7, 2.4.2.8, 2.4.2.22
   PRPP + Guanine → PPi + GMP  (cytosol)

25. Guanine aminohydrolase (rxn01225), EC 3.5.4.3
   H2O + H+ + Guanine → NH3 + XAN  (cytosol)

26. Xanthosine:orthophosphate ribosyltransferase (rxn01649), EC 2.4.2.1
   Phosphate + H+ + Xanthosine ⇌ XAN + Ribose 1-phosphate  (cytosol)

27. Adenosine:orthophosphate ribosyltransferase (rxn01138), EC 2.4.2.1
   Phosphate + H+ + Adenosine ⇌ Adenine + Ribose 1-phosphate  (cytosol)

28. Deoxyadenosine:orthophosphate ribosyltransferase (rxn01859), EC 2.4.2.1, 2.4.2.4
   Phosphate + H+ + Deoxyadenosine ⇌ Adenine + deoxyribose-1-phosphate  (cytosol)

29. Deoxyguanosine:orthophosphate ribosyltransferase (rxn01446), EC 2.4.2.1, 2.4.2.4
   Phosphate + H+ + Deoxyguanosine ⇌ Guanine + deoxyribose-1-phosphate  (cytosol)

30. Deoxyinosine:orthophosphate ribosyltransferase (rxn01985), EC 2.4.2.1, 2.4.2.4
   Phosphate + H+ + Deoxyinosine ⇌ HYXN + deoxyribose-1-phosphate  (cytosol)

31. inosine:orthophosphate ribosyltransferase (rxn01358), EC 2.4.2.1, 2.4.2.15
   Phosphate + H+ + Inosine ⇌ HYXN + Ribose 1-phosphate  (cytosol)

32. Xanthosine-5'-phosphate:L-glutamine amido-ligase (AMP-forming) (rxn00917), EC 6.3.5.2
   H2O + ATP + L-Glutamine + XMP → PPi + AMP + L-Glutamate + H+ + GMP  (cytosol)

33. Xanthosine 5'-phosphate phosphohydrolase (rxn01961), EC 3.1.3.5, 3.1.3.5
   H2O + XMP → Phosphate + H+ + Xanthosine  (cytosol)

34. IMP 1,2-hydrolase (decyclizing) (rxn00832), EC 3.5.4.10
   H2O + IMP ⇌ FAICAR  (cytosol)

35. IMP:L-aspartate ligase (GDP-forming) (rxn00838), EC 6.3.4.4
   GTP + L-Aspartate + IMP ⇌ Phosphate + GDP + 2 H+ + Adenylosuccinate  (cytosol)

36. N6-(1,2-Dicarboxyethyl)AMP AMP-lyase (rxn00800), EC 4.3.2.2
   Adenylosuccinate ⇌ AMP + Fumarate  (cytosol)

37. 1-(5'-Phosphoribosyl)-5-amino-4-(N-succinocarboxamide)-imidazole (rxn03136), EC 4.3.2.2
   SAICAR ⇌ Fumarate + AICAR  (cytosol)

38. 10-Formyltetrahydrofolate:5'-phosphoribosyl-5-amino-4- (rxn03137), EC 2.1.2.3
   10-Formyltetrahydrofolate + AICAR → Tetrahydrofolate + FAICAR  (cytosol)

39. Adenosine 5'-monophosphate phosphohydrolase (rxn00132), EC 3.1.3.5, 3.1.3.5
   H2O + AMP → Phosphate + H+ + Adenosine  (cytosol)

40. P1,P4-Bis(5'-adenosyl) tetraphosphate nucleotidohydrolase (rxn00133), EC 3.6.1.17
   H2O + AppppA → ATP + AMP  (cytosol)

41. Guanosine 5'-triphosphate pyrophosphohydrolase (rxn00301), EC 3.6.1.8, 3.6.1.19
   H2O + GTP → PPi + GMP  (cytosol)

42. ATP:GTP 3'-pyrophosphotransferase (rxn00303), EC 2.7.6.5
   ATP + GTP → AMP + Guanosine 5'-triphosphate,3'-diphosphate  (cytosol)

43. Guanosine 3'-diphosphate 5'-triphosphate 5'-phosphohydrolase (rxn02449), EC 3.6.1.11, 3.6.1.40
   H2O + Guanosine 5'-triphosphate,3'-diphosphate → Phosphate + H+ + Guanosine 3',5'-bis(diphosphate)  (cytosol)

44. Guanosine-3',5'-bis(diphosphate) 3'-pyrophosphohydrolase (rxn00242), EC 3.1.7.2
   H2O + Guanosine 3',5'-bis(diphosphate) → PPi + GDP  (cytosol)

45. GTP:pyruvate O2-phosphotransferase (rxn00304), EC 2.7.1.40
   GDP + Phosphoenolpyruvate → Pyruvate + GTP  (cytosol)

46. GTP pyrophosphate-lyase (cyclizing) (rxn00307), EC 4.6.1.1, 4.6.1.2
   GTP → PPi + cGMP  (cytosol)

47. 3'-Phosphoadenylylsulfate nucleotidohydrolase (rxn00359), EC 3.6.1.9, 3.6.2.2
   H2O + 3-phosphoadenylylsulfate → Adenosine 3-5-bisphosphate + Sulfate + H+  (cytosol)

48. Inosine 5'-triphosphate pyrophosphohydrolase (rxn00514), EC 3.6.1.8, 3.6.1.19
   H2O + ITP → PPi + IMP  (cytosol)

49. (-)-Ureidoglycolate urea-lyase (rxn00562), EC 4.3.2.3
   Ureidoglycolate → Glyoxalate + Urea  (cytosol)

50. Urea amidohydrolase (rxn00101), EC 3.5.1.5
   H2O + 2 H+ + Urea → CO2 + 2 NH3  (cytosol)

51. ADPribose ribophosphohydrolase (rxn00775), EC 3.6.1.13
   H2O + ADPribose → AMP + ribose-5-phosphate  (cytosol)

52. 5-Phosphoribosylamine:pyrophosphate phosphoribosyltransferase (rxn00790), EC 2.4.2.14
   H2O + L-Glutamine + PRPP → PPi + L-Glutamate + 5-Phosphoribosylamine  (cytosol)

53. 5-Phospho-D-ribosylamine:glycine ligase (ADP-forming) (rxn02895), EC 6.3.4.13
   ATP + Glycine + 5-Phosphoribosylamine → ADP + Phosphate + H+ + GAR  (cytosol)

54. 10-Formyltetrahydrofolate:5'-phosphoribosylglycinamide (rxn03004), EC 2.1.2.2
   10-Formyltetrahydrofolate + GAR → H+ + Tetrahydrofolate + N-Formyl-GAR  (cytosol)

55. 5'-Phosphoribosylformylglycinamide:L-glutamine amido-ligase (rxn03084), EC 6.3.5.3
   H2O + ATP + L-Glutamine + N-Formyl-GAR → ADP + Phosphate + L-Glutamate + H+ + 5'-Phosphoribosylformylglycinamidine  (cytosol)

56. 2-(Formamido)-N1-(5-phosphoribosyl)acetamidine cyclo-ligase (rxn02937), EC 6.3.3.1
   ATP + 5'-Phosphoribosylformylglycinamidine ⇌ ADP + Phosphate + H+ + AIR  (cytosol)

57. P1,P4-Bis(5'-nucleosyl)-tetraphosphate nucleotidohydrolase (rxn00918), EC 3.6.1.17
   H2O + GppppG → GTP + GMP  (cytosol)

58. allantoate amidinohydrolase (decarboxylating) (rxn01747), EC 3.5.3.9
   H2O + 2 H+ + Allantoate → CO2 + NH3 + Ureidoglycine  (cytosol)

59. P1,P4-Bis(5'-nucleosyl)-tetraphosphate nucleotidohydrolase (rxn02020), EC 3.6.1.17
   H2O + XppppX → XMP + XTP  (cytosol)

60. XTP pyrophosphohydrolase (rxn01962), EC 3.6.1.19
   H2O + XTP → PPi + XMP  (cytosol)

61. 2'-Deoxyinosine-5'-triphosphate pyrophosphohydrolase (rxn02518), EC 3.6.1.19
   H2O + dITP → PPi + dIMP  (cytosol)

62. 2',3'-Cyclic AMP 3'-nucleotidohydrolase (rxn02521), EC 3.1.4.16
   H2O + 2',3'-Cyclic AMP → 3'-AMP  (cytosol)

63. 3'-Adenosine monophosphate phosphohydrolase (rxn01139), EC 3.1.3.6
   H2O + 3'-AMP → Phosphate + H+ + Adenosine  (cytosol)

64. 1-(5'-Phosphoribosyl)-5-amino-4-imidazolecarboxamide:pyrophosphate (rxn03039), EC 2.4.2.7
   PRPP + 5-Amino-4-imidazolecarboxyamide → PPi + AICAR  (cytosol)

65. 1-(5-Phosphoribosyl)-5-amino-4-carboxyimidazole:L-aspartate ligase (rxn03147), EC 6.3.2.6
   ATP + L-Aspartate + 5'-Phosphoribosyl-4-carboxy-5-aminoimidazole → ADP + Phosphate + 2 H+ + SAICAR  (cytosol)

66. 2',3'-Cyclic GMP 3'-nucleotidohydrolase (rxn03483), EC 3.1.4.16
   H2O + 2',3'-Cyclic GMP → Gp  (cytosol)

67. Guanosine 3'-phosphate phosphohydrolase (rxn01549), EC 3.1.3.6
   H2O + Gp → Phosphate + H+ + Guanosine  (cytosol)

68. 5-carboxyamino-1-(5-phospho-D-ribosyl)imidazole carboxymutase (rxn05115), EC 5.4.99.18
   5'-Phosphoribosyl-4-carboxy-5-aminoimidazole → H+ + 5-phosphoribosyl-5-carboxyaminoimidazole  (cytosol)

69. Ribonucleotide reductase: GDP (rxn05233), EC 1.17.4.1
   GDP + trdrd → H2O + dGDP + trdox  (cytosol)

70. dATP:pyruvate O2-phosphotransferase (rxn01354), EC 2.7.1.40
   Phosphoenolpyruvate + dGDP → Pyruvate + dGTP  (cytosol)

71. 2'-Deoxyguanosine 5'-triphosphate pyrophosphohydrolase (rxn01351), EC 3.6.1.19
   H2O + dGTP → PPi + dGMP  (cytosol)

72. 2'-Deoxyguanosine 5'-monophosphate phosphohydrolase (rxn01445), EC 3.1.3.5, 3.1.3.5
   H2O + dGMP → Phosphate + H+ + Deoxyguanosine  (cytosol)

73. dGTP triphosphohydrolase (rxn01352), EC 3.1.5.1
   H+ + Deoxyguanosine + Triphosphate → H2O + dGTP  (cytosol)

74. ATP:(d)GMP phosphotransferase (rxn01509), EC 2.7.4.12, 2.7.4.8
   ATP + dGMP ⇌ ADP + dGDP  (cytosol)

75. Ribonucleotide reductase: GTP (rxn05234), EC 1.17.4.2
   GTP + trdrd → H2O + dGTP + trdox  (cytosol)